One subsystem of miBC2022_Anaerotardibacter_muris_CLA_AA_M13-draft (thh32/MiMiC2), a genome-scale metabolic model of an organism or community that the file does not name: 5 reactions and 1 gene.

1. alpha-D-Glucose 1-phosphate 1,6-phosphomutase, EC 5.4.2.2, 2.7.5.1
   Glucose-1-phosphate <-> D-glucose-6-phosphate  (cytosol)
   Genes: NODE_8_length_82720_cov_50.464068_28530_30005

2. D-Ribose 1,5-phosphomutase, EC 5.4.2.2, 2.7.5.1
   Ribose 1-phosphate <-> ribose-5-phosphate  (cytosol)
   Genes: NODE_8_length_82720_cov_50.464068_28530_30005

3. alpha-D-Hexose 1-phosphate 1,6-phosphomutase, EC 5.4.2.2, 2.7.5.1
   alpha-D-Hexose 1-phosphate <-> alpha-D-Hexose 6-phosphate  (cytosol)
   Genes: NODE_8_length_82720_cov_50.464068_28530_30005

4. alpha-D-glucose 1,6-phosphomutase, EC 5.4.2.2, 2.7.5.1
   Glucose-1-phosphate <-> beta-D-Glucose 6-phosphate  (cytosol)
   Genes: NODE_8_length_82720_cov_50.464068_28530_30005

5. D-Ribose 1,5-phosphomutase, EC 5.4.2.2, 2.7.5.1
   Ribose 1-phosphate <-> alpha-D-Ribose 5-phosphate  (cytosol)
   Genes: NODE_8_length_82720_cov_50.464068_28530_30005

Subsystem: streptomycin biosynthesis